Glutathione metabolism in Acidaminococcus intestini RyC-MR95
Subsystem of panAcidaminococcus_intestini (opencobra/cobratoolbox), a genome-scale metabolic model of Acidaminococcus intestini RyC-MR95. It holds 4 reactions and 6 genes.

1. (5-Glutamyl)-peptide:amino-acid 5-glutamyltransferase (5GLUP5T1)
   L-3-Cyanoalanine + L-glutamate + H+ ⇌ gamma-Glutamyl-beta-cyanoalanine + H2O  (cytosol)
   Genes: 568816.8.peg.226 or 568816.8.peg.1476

2. (5-Glutamyl)-peptide:amino-acid 5-glutamyltransferase (5GLUP5T2)
   L-3-Cyanoalanine + L-glutamate + 2 H+ → gamma-Glutamyl-3-aminopropiononitrile + CO2 + H2O  (cytosol)
   Genes: 568816.8.peg.226 or 568816.8.peg.1476

3. Alanyl Aminopeptidase (Cys-Gly) (AMPTASECG), EC 3.4.11.1, 3.4.11.2, 3.4.11.23
   L-cysteinylglycine + H2O → L-cysteine + Glycine  (cytosol)
   Genes: 568816.8.peg.1170 or (568816.8.peg.579 or 568816.8.peg.585) or 568816.8.peg.488

4. Gamma-glutamyltransferase (GGTA)
   L-cysteinylglycine + L-glutamate → Reduced glutathione + H2O  (cytosol)
   Genes: 568816.8.peg.226 or 568816.8.peg.1476

Genes: 568816.8.peg.226, 568816.8.peg.1476, 568816.8.peg.1170, 568816.8.peg.579, 568816.8.peg.585, 568816.8.peg.488